One subsystem of SRR9221926.asm1 (Gibbons-Lab/2021_microbiome_course_data), a genome-scale metabolic model of an organism or community that the file does not name: 5 reactions.
The model file names no subsystems; reactions are grouped by the subsystem or pathway that their identifiers have in BiGG, VMH, KEGG or MetaCyc, so a group may be only a fragment of its pathway.

- 3-Dehydroshikimate => 3,4-Dihydroxybenzoate + H2O in the cytosol. Dehydroshikimate dehydratase (EC 4.2.1.118), no gene assigned.
- 3,4-Dihydroxybenzoate + O2 => Cis,cis-Butadiene-1,2,4-tricarboxylate + 2 H+ in the cytosol. Protocatechuate 3 4 dioxygenase (EC 1.13.11.3), no gene assigned.
- Cis,cis-Butadiene-1,2,4-tricarboxylate + H+ => 4-Carboxymuconolactone in the cytosol. 3 carboxy cis cis muconate cycloisomerase (EC 5.5.1.2), no gene assigned.
- 5-Oxo-4,5-dihydrofuran-2-acetate + H2O => 3-Oxoadipate + H+ in the cytosol. 3-oxoadipate enol-lactone hydrolase (EC 3.1.1.24), no gene assigned.
- 3-Oxoadipate + Succinyl-CoA => 3-Oxoadipyl-CoA + Succinate in the cytosol. 3-oxoadipate CoA-transferase (EC 2.8.3.6), no gene assigned.

Subsystem: Aromatic Compounds Degradation, B Ketoadipate pathway